Cardiolipin Biosynthesis CL(18:1(11Z)/22:6(4Z,7Z,10Z,13Z,16Z,19Z)/18:1(9Z)/16:0) (SMP0079051, PW080067)

Organism: Bos taurus
Category: Metabolite Pathway / Metabolic
Propagated by homology from SMP0028853

Description
Cardiolipin (CL) is an important component of the inner mitochondrial membrane where it constitutes about 20% of the total lipid composition. It is essential for the optimal function of numerous enzymes that are involved in mitochondrial energy metabolism. (Wikipedia) Cardiolipin biosynthesis occurs mainly in the mitochondria, but there also exists an alternative synthesis route for CDP-diacylglycerol that takes place in the endoplasmic reticulum. This second route may supplement this pathway. All membrane-localized enzymes are coloured dark green in the image. First, dihydroxyacetone phosphate (or glycerone phosphate) from glycolysis is used by the cytosolic enzyme glycerol-3-phosphate dehydrogenase [NAD(+)] to synthesize sn-glycerol 3-phosphate. Second, the mitochondrial outer membrane enzyme glycerol-3-phosphate acyltransferase esterifies an acyl-group to the sn-1 position of sn-glycerol 3-phosphate to form 1-acyl-sn-glycerol 3-phosphate (lysophosphatidic acid or LPA). Third, the enzyme 1-acyl-sn-glycerol-3-phosphate acyltransferase converts LPA into phosphatidic acid (PA or 1,2-diacyl-sn-glycerol 3-phosphate) by esterifying an acyl-group to the sn-2 position of the glycerol backbone. PA is then transferred to the inner mitochondrial membrane to continue cardiolipin synthesis. Fourth, magnesium-dependent phosphatidate cytidylyltransferase catalyzes the conversion of PA into CDP-diacylglycerol. Fifth, CDP-diacylglycerol--glycerol-3-phosphate 3-phosphatidyltransferase synthesizes phosphatidylglycerophosphate (PGP). Sixth, phosphatidylglycerophosphatase and protein-tyrosine phosphatase dephosphorylates PGP to form phosphatidylglycerol (PG). Last, cardiolipin synthase catalyzes the synthesis of cardiolipin by transferring a phosphatidyl group from a second CDP-diacylglycerol to PG. It requires a divalent metal cation cofactor.

Proteins
Glycerol-3-phosphate dehydrogenase [NAD(+)], cytoplasmic (GPD1, Q5EA88); Phosphatidate cytidylyltransferase 2 (CDS2, A0JNC1); Dihydroxyacetone phosphate acyltransferase (GNPAT, A4IF87); CDP-diacylglycerol--glycerol-3-phosphate 3-phosphatidyltransferase, mitochondrial (PGS1, Q2KJ28); CRLS1 protein (CRLS1, A5PJS7); Protein tyrosine phosphatase, mitochondrial 1 (PTPMT1, Q2NKZ7); 1-acyl-sn-glycerol-3-phosphate acyltransferase delta (AGPAT4, Q5E9R2)

Metabolites
CDP-DG(18:1(11Z)/22:6(4Z,7Z,10Z,13Z,16Z,19Z)); CDP-DG(18:1(9Z)/16:0); CL(18:1(11Z)/22:6(4Z,7Z,10Z,13Z,16Z,19Z)/18:1(9Z)/16:0); Coenzyme A; Cytidine monophosphate; Cytidine triphosphate; Dihydroxyacetone phosphate; Docosahexaenoyl-CoA; Glycerol 3-phosphate; Hydrogen Ion; LPA(18:1(11Z)/0:0); NAD; NADH; PA(18:1(11Z)/22:6(4Z,7Z,10Z,13Z,16Z,19Z)); PG(18:1(11Z)/22:6(4Z,7Z,10Z,13Z,16Z,19Z)); PGP(18:1(11Z)/22:6(4Z,7Z,10Z,13Z,16Z,19Z)); Phosphate; Pyrophosphate; Water; cis-Vaccenoyl-CoA

Steps
1. NADH + Dihydroxyacetone phosphate + Hydrogen Ion => NAD + Glycerol 3-phosphate; catalyst: Glycerol-3-phosphate dehydrogenase [NAD(+)], cytoplasmic (GPD1)
2. Glycerol 3-phosphate + cis-Vaccenoyl-CoA => Coenzyme A + LPA(18:1(11Z)/0:0); catalyst: Dihydroxyacetone phosphate acyltransferase (GNPAT)
3. Docosahexaenoyl-CoA + LPA(18:1(11Z)/0:0) => Coenzyme A + PA(18:1(11Z)/22:6(4Z,7Z,10Z,13Z,16Z,19Z)); catalyst: 1-acyl-sn-glycerol-3-phosphate acyltransferase delta (AGPAT4)
4. Transport: PA(18:1(11Z)/22:6(4Z,7Z,10Z,13Z,16Z,19Z)) [Mitochondrial Outer Membrane] => PA(18:1(11Z)/22:6(4Z,7Z,10Z,13Z,16Z,19Z)) [Mitochondrial Inner Membrane]
5. Cytidine triphosphate + PA(18:1(11Z)/22:6(4Z,7Z,10Z,13Z,16Z,19Z)) => CDP-DG(18:1(11Z)/22:6(4Z,7Z,10Z,13Z,16Z,19Z)) + Pyrophosphate; catalyst: Phosphatidate cytidylyltransferase 2 (CDS2); EC 2.7.7.41
6. CDP-DG(18:1(11Z)/22:6(4Z,7Z,10Z,13Z,16Z,19Z)) + Glycerol 3-phosphate => Cytidine monophosphate + PGP(18:1(11Z)/22:6(4Z,7Z,10Z,13Z,16Z,19Z)); catalyst: CDP-diacylglycerol--glycerol-3-phosphate 3-phosphatidyltransferase, mitochondrial (PGS1); EC 2.7.8.5
7. Water + PGP(18:1(11Z)/22:6(4Z,7Z,10Z,13Z,16Z,19Z)) => Phosphate + PG(18:1(11Z)/22:6(4Z,7Z,10Z,13Z,16Z,19Z)); catalyst: Protein tyrosine phosphatase, mitochondrial 1 (PTPMT1)
8. CDP-DG(18:1(9Z)/16:0) + PG(18:1(11Z)/22:6(4Z,7Z,10Z,13Z,16Z,19Z)) => Cytidine monophosphate + CL(18:1(11Z)/22:6(4Z,7Z,10Z,13Z,16Z,19Z)/18:1(9Z)/16:0); catalyst: CRLS1 protein (CRLS1)

Linked pathways
Glycolysis via Dihydroxyacetone phosphate

References
PMID 22409430, PMID 16305752, PMID 19393038